One subsystem of mmc1iAF (jimkell/mostSandbox), a genome-scale metabolic model of an organism or community that the file does not name: 194 reactions and 159 genes.

1. 1,2-dihydroxy-5-(methylthio)pent-1-en-3-one:oxygen oxidoreductase, EC 1.13.11.54
   Oxygen_O2 + 1,2 Dihydroxy 5 (methylthio)pent 1 en 3 one => Formate_CHO2 + H+_H + 4 Methylthio 2 oxobutanoic acid  (cytosol)
   Genes: MUY_01523

2. 2-keto-4-methylthiobutyrate transamination, EC 2.6.1.5
   L Glutamate + 4 Methylthio 2 oxobutanoic acid <=> 2 Oxoglutarate + L Methionine  (cytosol)
   Genes: MUY_01520

3. 2,5-dioxopentanoate:NADP+ 5-oxidoreductase, EC 1.2.1.26
   H2O_H2O + NADP+_C21H26N7O17P3 + 2,5 Dioxopentanoate <=> NADPH_C21H27N7O17P3 + 2 Oxoglutarate + 2 H+_H  (cytosol)
   Genes: MUY_00258

4. 4-Hydroxy-L-glutamate:2-oxoglutarate aminotransferase, EC 2.6.1.23
   2 Oxoglutarate + 4 Hydroxy L glutamate <=> L Glutamate + 4 Hydroxy 2 oxoglutarate  (cytosol)
   Genes: MUY_02439

5. L-Isoleucine:2-oxoglutarate aminotransferase, EC 2.6.1.42
   L Glutamate + (S) 3 Methyl 2 oxopentanoic acid => 2 Oxoglutarate + L Isoleucine  (cytosol)
   Genes: MUY_04232

6. 3-Phosphoserine:2-oxoglutarate aminotransferase, EC 2.6.1.52
   2 Oxoglutarate + phosphoserine_C3H7NO6P <=> L Glutamate + 3 Phosphonooxypyruvate  (cytosol)
   Genes: MUY_01128

7. 3-Phospho-D-glycerate:NAD+ 2-oxidoreductase, EC 1.1.1.95
   NAD+_C21H26N7O14P2 + 3 Phospho D glycerate <=> NADH_C21H27N7O14P2 + H+_H + 3 Phosphonooxypyruvate  (cytosol)
   Genes: MUY_02514

8. L-Homoserine:NADP+ oxidoreductase, EC 1.1.1.3
   NADP+_C21H26N7O17P3 + L Homoserine <=> NADPH_C21H27N7O17P3 + H+_H + L_Aspartate 4_semialdehyde_C4H7NO3  (cytosol)
   Genes: MUY_03535

9. L-Homoserine:NAD+ oxidoreductase, EC 1.1.1.3
   NAD+_C21H26N7O14P2 + L Homoserine <=> NADH_C21H27N7O14P2 + H+_H + L_Aspartate 4_semialdehyde_C4H7NO3  (cytosol)
   Genes: MUY_03535

10. L-Aspartate-4-semialdehyde hydro-lyase (adding pyruvate and, EC 4.2.1.52
   Pyruvate_C3H3O3 + L_Aspartate 4_semialdehyde_C4H7NO3 => 2 H2O_H2O + H+_H + L 2,3 Dihydrodipicolinate  (cytosol)
   Genes: MUY_01914

11. 2,3,4,5-Tetrahydrodipicolinate:NADP+ oxidoreductase, EC 1.3.1.26
   NADP+_C21H26N7O17P3 + 2,3,4,5 Tetrahydrodipicolinate <=> NADPH_C21H27N7O17P3 + H+_H + L 2,3 Dihydrodipicolinate  (cytosol)
   Genes: MUY_02452

12. L-Lysine carboxy-lyase, EC 4.1.1.18
   L Lysine + H+_H => CO2_CO2 + Cadaverine_C5H16N2  (cytosol)
   Genes: (MUY_00032) or (MUY_03845)

13. ketol-acid reductoisomerase (2-Acetolactate), EC 1.1.1.86
   NADPH_C21H27N7O17P3 + H+_H + 2 Aceto 2 hydroxybutanoate <=> NADP+_C21H26N7O17P3 + 2,3 Dihydroxy 3 methylpentanoate  (cytosol)
   Genes: MUY_03100

14. (R)-2,3-Dihydroxy-3-methylpentanoate hydro-lyase, EC 4.2.1.9
   2,3 Dihydroxy 3 methylpentanoate => H2O_H2O + (S) 3 Methyl 2 oxopentanoic acid  (cytosol)
   Genes: MUY_02387

15. L-Isoleucine:NAD+ oxidoreductase(deaminating), EC 1.4.1.9
   NADH_C21H27N7O14P2 + NH3_H4N + H+_H + (S) 3 Methyl 2 oxopentanoic acid => H2O_H2O + NAD+_C21H26N7O14P2 + L Isoleucine  (cytosol)
   Genes: MUY_02653

16. Indole-3-acetamide amidohydrolase, EC 3.5.1.4
   H2O_H2O + Indole 3 acetamide => NH3_H4N + Indole 3 acetate  (cytosol)
   Genes: MUY_01519

17. L-Glutamate:ammonia ligase (ADP-forming), EC 6.3.1.2
   ATP_C10H13N5O13P3 + NH3_H4N + L Glutamate => ADP_C10H13N5O10P2 + Orthophosphate_HO4P + L Glutamine + H+_H  (cytosol)
   Genes: MUY_02016

18. ATP:L-glutamate 5-phosphotransferase, EC 2.7.2.11
   ATP_C10H13N5O13P3 + L Glutamate + H+_H <=> ADP_C10H13N5O10P2 + L Glutamyl 5 phosphate  (cytosol)
   Genes: (MUY_01479) or (MUY_02187)

19. ATP:L-homoserine O-phosphotransferase, EC 2.7.1.39
   ATP_C10H13N5O13P3 + L Homoserine <=> ADP_C10H13N5O10P2 + O Phospho L homoserine  (cytosol)
   Genes: MUY_03533

20. ATP:shikimate 3-phosphotransferase, EC 2.7.1.71
   ATP_C10H13N5O13P3 + Shikimate_C7H9O5 <=> ADP_C10H13N5O10P2 + Shikimate 3 phosphate  (cytosol)
   Genes: MUY_00345

21. ATP:L-aspartate 4-phosphotransferase, EC 2.7.2.4
   ATP_C10H13N5O13P3 + L Aspartate + H+_H <=> ADP_C10H13N5O10P2 + 4 Phospho L aspartate  (cytosol)
   Genes: (MUY_01913) or (MUY_03134) or (MUY_00439)

22. L-Aspartate-4-semialdehyde:NADP+ oxidoreductase (phosphorylating), EC 1.2.1.11
   NADPH_C21H27N7O17P3 + 4 Phospho L aspartate => NADP+_C21H26N7O17P3 + Orthophosphate_HO4P + L_Aspartate 4_semialdehyde_C4H7NO3  (cytosol)
   Genes: MUY_01912

23. (R)-2,3-Dihydroxy-3-methylbutanoate:NADP+ oxidoreductase, EC 1.1.1.86
   NADP+_C21H26N7O17P3 + 2,3 Dihydroxy 3 methylbutanoate <=> NADPH_C21H27N7O17P3 + H+_H + 3 Hydroxy 3 methyl 2 oxobutanoic acid  (cytosol)
   Genes: MUY_03100

24. L-1-Pyrroline-5-carboxylate:NAD+ oxidoreductase, EC 1.5.1.12
   2 H2O_H2O + NAD+_C21H26N7O14P2 + (S) 1 Pyrroline 5 carboxylate <=> NADH_C21H27N7O14P2 + L Glutamate + H+_H  (cytosol)
   Genes: MUY_00348

25. L-Glutamate racemase, EC 5.1.1.3
   L Glutamate <=> D Glutamate  (cytosol)
   Genes: MUY_03125

26. D_alanine:2_oxoglutarate aminotransferase, EC 2.6.1.21
   D Alanine + 2 Oxoglutarate <=> Pyruvate_C3H3O3 + D Glutamate  (cytosol)
   Genes: MUY_01078

27. 2-Acetolactate pyruvate-lyase (carboxylating), EC 2.2.1.6
   Thiamin diphosphate + 2 Acetolactate <=> Pyruvate_C3H3O3 + 2 (alpha Hydroxyethyl)thiamine diphosphate  (cytosol)
   Genes: (MUY_03101 and MUY_03102) or (MUY_03983)

28. (S)-2-Aceto-2-hydroxybutanoate pyruvate-lyase (carboxylating), EC 2.2.1.6
   2 Oxobutanoate + 2 (alpha Hydroxyethyl)thiamine diphosphate <=> Thiamin diphosphate + 2 Aceto 2 hydroxybutanoate  (cytosol)
   Genes: MUY_03101 and MUY_03102

29. (S)-2-Aceto-2-hydroxybutanoate:NADP+ oxidoreductase (isomerizing), EC 1.1.1.86
   2 Aceto 2 hydroxybutanoate <=> (R) 3 Hydroxy 3 methyl 2 oxopentanoate  (cytosol)
   Genes: MUY_03100

30. (R)-2,3-Dihydroxy-3-methylpentanoate:NADP+ oxidoreductase, EC 1.1.1.86
   NADP+_C21H26N7O17P3 + 2,3 Dihydroxy 3 methylpentanoate <=> NADPH_C21H27N7O17P3 + H+_H + (R) 3 Hydroxy 3 methyl 2 oxopentanoate  (cytosol)
   Genes: MUY_03100

31. L-Histidinal:NAD+ oxidoreductase, EC 1.1.1.23
   H2O_H2O + NAD+_C21H26N7O14P2 + L Histidinal <=> NADH_C21H27N7O14P2 + 2 H+_H + L Histidine  (cytosol)
   Genes: MUY_03870

32. L-Arginine carboxy-lyase, EC 4.1.1.19
   L Arginine + H+_H => CO2_CO2 + Agmatine_C5H16N4  (cytosol)
   Genes: (MUY_01688) or (MUY_00032)

33. Agmatine amidinohydrolase, EC 3.5.3.11
   H2O_H2O + Agmatine_C5H16N4 <=> Urea_CH4N2O + Putrescine_C4H14N2  (cytosol)
   Genes: MUY_04112

34. S-Adenosylmethioninamine:putrescine 3-aminopropyltransferase, EC 2.5.1.16
   Putrescine_C4H14N2 + S Adenosylmethioninamine <=> H+_H + 5' Methylthioadenosine + Spermidine_C7H22N3  (cytosol)
   Genes: MUY_04113

35. Methylthioadenosine methylthioribohydrolase, EC 3.2.2.9
   H2O_H2O + 5' Methylthioadenosine <=> Adenine_C5H5N5 + 5 Methylthio D ribose  (cytosol)
   Genes: MUY_02992

36. ATP:S5-methyl-5-thio-D-ribose 1-phosphotransferase, EC 2.7.1.100
   ATP_C10H13N5O13P3 + 5 Methylthio D ribose <=> ADP_C10H13N5O10P2 + S Methyl 5 thio D ribose 1 phosphate  (cytosol)
   Genes: MUY_01518

37. 5-Methylthio-5-deoxy-D-ribose-1-phosphate ketol-isomerase, EC 5.3.1.23
   S Methyl 5 thio D ribose 1 phosphate <=> S Methyl 5 thio D ribulose 1 phosphate  (cytosol)
   Genes: MUY_01517

38. S-Methyl-5-thio-D-ribulose-1-phosphate hydro-lyase, EC 4.2.1.109
   S Methyl 5 thio D ribulose 1 phosphate => H2O_H2O + 2,3 Diketo 5 methylthiopentyl 1 phosphate  (cytosol)
   Genes: MUY_01522

39. L-Histidinol-phosphate phosphohydrolase, EC 3.1.3.15
   H2O_H2O + L Histidinol phosphate => Orthophosphate_HO4P + H+_H + L Histidinol  (cytosol)
   Genes: MUY_03249

40. L-Proline:NAD+ 5-oxidoreductase, EC 1.5.1.2
   NAD+_C21H26N7O14P2 + L Proline <=> NADH_C21H27N7O14P2 + H+_H + (S) 1 Pyrroline 5 carboxylate  (cytosol)
   Genes: (MUY_01457) or (MUY_02188) or (MUY_02617) or (MUY_00347)

41. L-Proline:NADP+ 5-oxidoreductase, EC 1.5.1.2
   NADP+_C21H26N7O17P3 + L Proline <=> NADPH_C21H27N7O17P3 + H+_H + (S) 1 Pyrroline 5 carboxylate  (cytosol)
   Genes: (MUY_01457) or (MUY_02188) or (MUY_02617)

42. L-1-Pyrroline-3-hydroxy-5-carboxylate:NAD+ oxidoreductase, EC 1.5.1.12
   2 H2O_H2O + NAD+_C21H26N7O14P2 + L 1 Pyrroline 3 hydroxy 5 carboxylate <=> NADH_C21H27N7O14P2 + H+_H + 4 Hydroxy L glutamate  (cytosol)
   Genes: MUY_00348

43. L-erythro-4-Hydroxyglutamate:NAD+ oxidoreductase, EC 1.5.1.12
   NADH_C21H27N7O14P2 + 2 H+_H + 4 Hydroxy L glutamate <=> H2O_H2O + NAD+_C21H26N7O14P2 + L 4 Hydroxyglutamate semialdehyde  (cytosol)
   Genes: MUY_00348

44. 2-Isopropylmalate hydro-lyase, EC 4.2.1.33
   (2S) 2 Isopropylmalate <=> H2O_H2O + 2 Isopropylmaleate  (cytosol)
   Genes: (MUY_03097) or (MUY_03096)

45. 3-Isopropylmalate hydro-lyase, EC 4.2.1.33
   (2R,3S) 3 Isopropylmalate <=> H2O_H2O + 2 Isopropylmaleate  (cytosol)
   Genes: MUY_03096 and MUY_03097

46. L-Glutamine amidohydrolase, EC 3.5.1.2
   H2O_H2O + L Glutamine => NH3_H4N + L Glutamate  (cytosol)
   Genes: (MUY_01707) or (MUY_00247)

47. L-Ornithine:2-oxo-acid aminotransferase, EC 2.6.1.13
   2 Oxoglutarate + L Ornithine <=> L Glutamate + L Glutamate 5 semialdehyde  (cytosol)
   Genes: MUY_00398

48. L-Glutamate 5-semialdehyde:NAD+ oxidoreductase, EC 1.5.1.12
   H2O_H2O + NAD+_C21H26N7O14P2 + L Glutamate 5 semialdehyde <=> NADH_C21H27N7O14P2 + L Glutamate + 2 H+_H  (cytosol)
   Genes: MUY_00348

49. L-Leucine:2-oxoglutarate aminotransferase, EC 2.6.1.6
   2 Oxoglutarate + L Leucine <=> L Glutamate + 4 Methyl 2 oxopentanoate  (cytosol)
   Genes: MUY_04232

50. L-leucine:NAD+ oxidoreductase(deaminating), EC 1.4.1.9
   H2O_H2O + NAD+_C21H26N7O14P2 + L Leucine <=> NADH_C21H27N7O14P2 + NH3_H4N + H+_H + 4 Methyl 2 oxopentanoate  (cytosol)
   Genes: MUY_02653

51. rxn07432, EC 1.2.4.4
   Thiamin diphosphate + H+_H + 4 Methyl 2 oxopentanoate => CO2_CO2 + 3 Methyl 1 hydroxybutyl ThPP  (cytosol)
   Genes: MUY_02649 and MUY_02650

52. rxn07433, EC 1.2.4.4
   Lipoamide_C8H15NOS2 + 3 Methyl 1 hydroxybutyl ThPP <=> Thiamin diphosphate + [Dihydrolipoyllysine_residue_(2_methylpropanoyl)transferase] S_(3_methylbutanoyl)dihydrolipoyllysine_C13H25NO2S2  (cytosol)
   Genes: MUY_02649 and MUY_02650

53. 3-methylbutanoyl-CoA:enzyme N6-(dihydrolipoyl)lysine, EC 2.3.1.168
   Dihydrolipoamide_C8H17NOS2 + 3 Methylbutanoyl CoA <=> CoA_C21H33N7O16P3S + [Dihydrolipoyllysine_residue_(2_methylpropanoyl)transferase] S_(3_methylbutanoyl)dihydrolipoyllysine_C13H25NO2S2  (cytosol)
   Genes: MUY_02648

54. Propanoyl-CoA:acetyl-CoA C-acyltransferase, EC 2.3.1.16
   Acetyl CoA + Propanoyl CoA <=> CoA_C21H33N7O16P3S + 2 Methylacetoacetyl CoA  (cytosol)
   Genes: (MUY_03591) or (MUY_04106)

55. (2S,3S)-3-hydroxy-2-methylbutanoyl-CoA:NAD+ oxidoreductase, EC 1.1.1.35
   NAD+_C21H26N7O14P2 + (2S,3S) 3 Hydroxy 2 methylbutanoyl CoA <=> NADH_C21H27N7O14P2 + H+_H + 2 Methylacetoacetyl CoA  (cytosol)
   Genes: MUY_03592

56. L-Histidinol:NAD+ oxidoreductase, EC 1.1.1.23
   NAD+_C21H26N7O14P2 + L Histidinol <=> NADH_C21H27N7O14P2 + H+_H + L Histidinal  (cytosol)
   Genes: MUY_03870

57. rxn00418, EC 2.7.7.-
   ATP_C10H13N5O13P3 + L Serine + H+_H => Pyrophosphate_H2O7P2 + (L Seryl)adenylate  (cytosol)
   Genes: MUY_00198

58. L-Citrulline:L-aspartate ligase (AMP-forming), EC 6.3.4.5
   ATP_C10H13N5O13P3 + L Aspartate + L Citrulline <=> Pyrophosphate_H2O7P2 + AMP_C10H13N5O7P + N (L Arginino)succinate  (cytosol)
   Genes: MUY_03228

59. N-(L-Argininosuccinate) arginie-lyase, EC 4.3.2.1
   N (L Arginino)succinate <=> L Arginine + Fumarate_C4H2O4  (cytosol)
   Genes: MUY_03227

60. L-Arginine amidinohydrolase, EC 3.5.3.1
   H2O_H2O + L Arginine <=> L Ornithine + Urea_CH4N2O  (cytosol)
   Genes: MUY_00400

61. Carbamoyl-phosphate:L-ornithine carbamoyltransferase, EC 2.1.3.3
   L Ornithine + Carbamoyl phosphate_CH3NO5P => Orthophosphate_HO4P + 2 H+_H + L Citrulline  (cytosol)
   Genes: MUY_01269

62. L_arginine iminohydrolase, EC 3.5.3.6
   L Arginine + H2O_H2O <=> NH3_H4N + L Citrulline + H+_H  (cytosol)
   Genes: MUY_04314

63. 2,3-Dihydroxy-3-methylbutanoate:NADP+ oxidoreductase (isomerizing), EC 1.1.1.86
   NADPH_C21H27N7O17P3 + H+_H + 2 Acetolactate <=> NADP+_C21H26N7O17P3 + 2,3 Dihydroxy 3 methylbutanoate  (cytosol)
   Genes: MUY_03100

64. 2,3-Dihydroxy-3-methylbutanoate hydro-lyase, EC 4.2.1.9
   2,3 Dihydroxy 3 methylbutanoate => H2O_H2O + 3 Methyl 2 oxobutanoic acid  (cytosol)
   Genes: MUY_02387

65. 3-Carboxy-3-hydroxy-4-methylpentanoate 3-methyl-2-oxobutanoate-lyase, EC 2.3.3.13
   H2O_H2O + Acetyl CoA + 3 Methyl 2 oxobutanoic acid => CoA_C21H33N7O16P3S + H+_H + (2S) 2 Isopropylmalate  (cytosol)
   Genes: MUY_03099

66. Acetyl-CoA:L-2,3,4,5-tetrahydrodipicolinate N2-acetyltransferase, EC 2.3.1.89
   H2O_H2O + Acetyl CoA + 2,3,4,5 Tetrahydrodipicolinate <=> CoA_C21H33N7O16P3S + N Acetyl L 2 amino 6 oxopimelate  (cytosol)
   Genes: MUY_01638

67. Acetyl-L,L-diaminopimelate aminotransferase, EC 2.6.1.-
   2 Oxoglutarate + N6 Acetyl LL 2,6 diaminoheptanedioate <=> L Glutamate + N Acetyl L 2 amino 6 oxopimelate  (cytosol)
   Genes: (MUY_01616) or (MUY_03449)

68. N2-Acetyl-L-ornithine:2-oxoglutarate aminotransferase, EC 2.6.1.11
   2 Oxoglutarate + N Acetylornithine <=> L Glutamate + N Acetyl L glutamate 5 semialdehyde  (cytosol)
   Genes: MUY_01266

69. 4-Aminobutanoate:2-oxoglutarate aminotransferase, EC 2.6.1.19
   2 Oxoglutarate + 4 Aminobutanoate <=> L Glutamate + Succinate semialdehyde  (cytosol)
   Genes: MUY_00451

70. Acetyl-CoA:L-glutamate N-acetyltransferase, EC 2.3.1.1
   Acetyl CoA + L Glutamate => CoA_C21H33N7O16P3S + H+_H + N Acetyl L glutamate  (cytosol)
   Genes: MUY_01264

71. N2-Acetyl-L-ornithine:L-glutamate N-acetyltransferase, EC 2.3.1.35
   L Glutamate + N Acetylornithine <=> L Ornithine + N Acetyl L glutamate  (cytosol)
   Genes: MUY_01264

72. ATP:N-acetyl-L-glutamate 5-phosphotransferase, EC 2.7.2.8
   ATP_C10H13N5O13P3 + H+_H + N Acetyl L glutamate <=> ADP_C10H13N5O10P2 + N Acetyl L glutamate 5 phosphate  (cytosol)
   Genes: MUY_01265

73. N-Acetyl-L-glutamate-5-semialdehyde:NADP+ 5-oxidoreductase, EC 1.2.1.38
   NADPH_C21H27N7O17P3 + N Acetyl L glutamate 5 phosphate => NADP+_C21H26N7O17P3 + Orthophosphate_HO4P + N Acetyl L glutamate 5 semialdehyde  (cytosol)
   Genes: MUY_01263

74. Succinate-semialdehyde:NADP+ oxidoreductase, EC 1.2.1.16
   H2O_H2O + NADP+_C21H26N7O17P3 + Succinate semialdehyde <=> NADPH_C21H27N7O17P3 + Succinate_C4H4O4 + 2 H+_H  (cytosol)
   Genes: MUY_00453

75. meso-2,6-Diaminoheptanedioate carboxy-lyase, EC 4.1.1.20
   H+_H + meso 2,6 Diaminoheptanedioate => CO2_CO2 + L Lysine  (cytosol)
   Genes: MUY_02551

76. L-Lysine 2,3-aminomutase, EC 5.4.3.2
   L Lysine <=> (3S) 3,6 Diaminohexanoate  (cytosol)
   Genes: MUY_02353

77. rxn07430, EC 1.2.4.4
   Thiamin diphosphate + H+_H + 3 Methyl 2 oxobutanoic acid => CO2_CO2 + 2 Methyl 1 hydroxypropyl ThPP  (cytosol)
   Genes: MUY_02649 and MUY_02650

78. rxn07431, EC 1.2.4.4
   Lipoamide_C8H15NOS2 + 2 Methyl 1 hydroxypropyl ThPP <=> Thiamin diphosphate + S (2 Methylpropanoyl) dihydrolipoamide  (cytosol)
   Genes: MUY_02649 and MUY_02650

79. rxn07435, EC 1.2.4.4
   Lipoamide_C8H15NOS2 + 2 Methyl 1 hydroxybutyl ThPP <=> Thiamin diphosphate + [Dihydrolipoyllysine_residue_(2_methylpropanoyl)transferase] S_(2_methylbutanoyl)dihydrolipoyllysine_C13H25NO2S2  (cytosol)
   Genes: MUY_02649 and MUY_02650

80. (S)-2-methylbutanoyl-CoA:enzyme N6-(dihydrolipoyl)lysine, EC 2.3.1.168
   Dihydrolipoamide_C8H17NOS2 + 2 Methylbutanoyl CoA <=> CoA_C21H33N7O16P3S + [Dihydrolipoyllysine_residue_(2_methylpropanoyl)transferase] S_(2_methylbutanoyl)dihydrolipoyllysine_C13H25NO2S2  (cytosol)
   Genes: MUY_02648

81. Succinyl-CoA:glycine C-succinyl-transferase(decarboxylating), EC 2.3.1.29
   Acetyl CoA + Glycine_C2H5NO2 <=> CoA_C21H33N7O16P3S + L 2 Amino 3 oxobutanoic acid  (cytosol)
   Genes: MUY_01937

82. L-Threonine:NAD+ oxidoreductase, EC 1.1.1.103
   NAD+_C21H26N7O14P2 + L Threonine <=> NADH_C21H27N7O14P2 + H+_H + L 2 Amino 3 oxobutanoic acid  (cytosol)
   Genes: MUY_01936

83. L-2-amino-3-oxobutanoate decarboxylation (spontaneous)
   H+_H + L 2 Amino 3 oxobutanoic acid => CO2_CO2 + Aminoacetone_C3H8NO  (cytosol)

84. L-Glutamate:NAD+ oxidoreductase (deaminating), EC 1.4.1.2
   H2O_H2O + NAD+_C21H26N7O14P2 + L Glutamate <=> NADH_C21H27N7O14P2 + NH3_H4N + 2 Oxoglutarate + H+_H  (cytosol)
   Genes: MUY_02504

85. L-Aspartate:2-oxoglutarate aminotransferase, EC 2.6.1.1
   2 Oxoglutarate + L Aspartate <=> L Glutamate + Oxaloacetate_C4H2O5  (cytosol)
   Genes: MUY_02439

86. L-Tyrosine:2-oxoglutarate aminotransferase, EC 2.6.1.1
   2 Oxoglutarate + L Tyrosine <=> L Glutamate + 3 (4 Hydroxyphenyl)pyruvate  (cytosol)
   Genes: MUY_02467

87. 5-Amino-2-oxopentanoate:2-oxoglutarate aminotransferase, EC 2.6.1.9
   2 Oxoglutarate + L Histidinol phosphate <=> L Glutamate + 3 (Imidazol 4 yl) 2 oxopropyl phosphate  (cytosol)
   Genes: MUY_02467

88. L-Valine:2-oxoglutarate aminotransferase, EC 2.6.1.6
   2 Oxoglutarate + L Valine <=> L Glutamate + 3 Methyl 2 oxobutanoic acid  (cytosol)
   Genes: MUY_04232

89. L-Valine:NAD+ oxidoreductase(deaminating), EC 1.4.1.9
   H2O_H2O + NAD+_C21H26N7O14P2 + L Valine <=> NADH_C21H27N7O14P2 + NH3_H4N + H+_H + 3 Methyl 2 oxobutanoic acid  (cytosol)
   Genes: MUY_02653

90. L_valine:pyruvate aminotransferase, EC 2.6.1.66
   L Valine + Pyruvate_C3H3O3 <=> L Alanine + 3 Methyl 2 oxobutanoic acid  (cytosol)
   Genes: MUY_04383

91. L-Alanine racemase, EC 5.1.1.1
   L Alanine <=> D Alanine  (cytosol)
   Genes: MUY_00532

92. D-Ala-D-Ala dipeptidase, EC 3.4.13.22
   H2O_H2O + D Alanyl D alanine <=> 2 D Alanine  (cytosol)
   Genes: MUY_01458

93. L-alanyl-gamma-L-glutamate peptidase, EC 3.4.13.18
   H2O_H2O + L alanine L glutamate <=> L Glutamate + L Alanine  (cytosol)

94. L-Alanine:2-oxoglutarate aminotransferase, EC 2.6.1.2
   2 Oxoglutarate + L Alanine <=> Pyruvate_C3H3O3 + L Glutamate  (cytosol)
   Genes: MUY_01078

95. L-Glutamate:NADP+ oxidoreductase (transaminating), EC 1.4.1.13
   NADP+_C21H26N7O17P3 + 2 L Glutamate => NADPH_C21H27N7O17P3 + 2 Oxoglutarate + L Glutamine + H+_H  (cytosol)
   Genes: MUY_02201 and MUY_02202 and MUY_02203

96. L-Phenylalanine:2-oxoglutarate aminotransferase, EC 2.6.1.1
   2 Oxoglutarate + L Phenylalanine <=> L Glutamate + Phenylpyruvate_C9H7O3  (cytosol)
   Genes: MUY_02467

97. (5-Glutamyl)-peptide:amino-acid 5-glutamyltransferase, EC 2.3.2.2
   L Glutamate + H+_H + 3 Cyano L alanine => H2O_H2O + CO2_CO2 + gamma Glutamyl beta aminopropiononitrile  (cytosol)
   Genes: MUY_01429

98. (S)-3-Hydroxyisobutyryl-CoA hydro-lyase, EC 4.2.1.17
   H2O_H2O + 2 Methylprop 2 enoyl CoA <=> (S) 3 Hydroxyisobutyryl CoA  (cytosol)
   Genes: MUY_03139

99. (S)-3-Hydroxy-3-methylglutaryl-CoA hydro-lyase, EC 4.2.1.18
   (S) 3 Hydroxy 3 methylglutaryl CoA <=> H2O_H2O + 3 Methylglutaconyl CoA  (cytosol)
   Genes: MUY_02178

100. 3-Methylcrotonoyl-CoA:carbon-dioxide ligase (ADP-forming), EC 6.4.1.4
   ATP_C10H13N5O13P3 + HCO3 + 3 Methylcrotonyl CoA <=> ADP_C10H13N5O10P2 + Orthophosphate_HO4P + H+_H + 3 Methylglutaconyl CoA  (cytosol)
   Genes: MUY_02177 and MUY_02180 and MUY_02181

101. L-amino acid ligase (Gly-Met)
   ATP_C10H13N5O13P3 + Glycine_C2H5NO2 + L Methionine <=> ADP_C10H13N5O10P2 + Orthophosphate_HO4P + H+_H + Gly Met  (cytosol)

102. ATP:L-arginine N-phosphotransferase, EC 2.7.3.3
   ATP_C10H13N5O13P3 + L Arginine <=> ADP_C10H13N5O10P2 + H+_H + L Arginine phosphate  (cytosol)

103. 2,3-diketo-5-methylthiopentyl-1-phosphate enolase, EC 3.1.3.77
   H+_H + 2 Hydroxy 3 keto 5 methylthiopentenyl 1 phosphate => 2,3 Diketo 5 methylthiopentyl 1 phosphate  (cytosol)
   Genes: MUY_01521

104. S-Adenosyl-L-methionine carboxy-lyase, EC 4.1.1.50
   S Adenosyl L methionine + H+_H => CO2_CO2 + S Adenosylmethioninamine  (cytosol)
   Genes: MUY_03194

105. S-Adenosylmethioninamine:putrescine 3-aminopropyltransferase, EC 2.5.1.16
   Spermidine_C7H22N3 + S Adenosylmethioninamine <=> H+_H + 5' Methylthioadenosine + Spermine_C10H30N4  (cytosol)
   Genes: MUY_04113

106. Shikimate:NADP+ 5-oxidoreductase, EC 1.1.1.25
   NADP+_C21H26N7O17P3 + Shikimate_C7H9O5 <=> NADPH_C21H27N7O17P3 + H+_H + 3 Dehydroshikimate  (cytosol)
   Genes: MUY_02832

107. 1-(2-Carboxyphenylamino)-1-deoxy-D-ribulose-5-phosphate, EC 4.1.1.48
   H+_H + 1 (2 Carboxyphenylamino) 1' deoxy D ribulose 5' phosphate => H2O_H2O + CO2_CO2 + Indoleglycerol phosphate  (cytosol)
   Genes: MUY_02471

108. (1S,2R)-1-C-(indol-3-yl)glycerol 3-phosphate, EC 4.1.2.8
   Indoleglycerol phosphate <=> D Glyceraldehyde 3 phosphate + Indole_C8H7N  (cytosol)
   Genes: MUY_02468 and MUY_02469

109. L-Serine hydro-lyase (adding indoleglycerol-phosphate), EC 4.2.1.20
   L Serine + Indoleglycerol phosphate <=> H2O_H2O + L Tryptophan + D Glyceraldehyde 3 phosphate  (cytosol)
   Genes: MUY_02468 and MUY_02469

110. L-Cystathionine Lysteine-lyase (deaminating), EC 4.4.1.1
   H2O_H2O + Cystathionine_C7H14N2O4S => NH3_H4N + L Cysteine + 2 Oxobutanoate  (cytosol)
   Genes: MUY_02990

111. L-Cysteine L-homocysteine-lyase (deaminating), EC 4.4.1.1
   H2O_H2O + L Cysteine => NH3_H4N + Pyruvate_C3H3O3 + Hydrogen sulfide  (cytosol)
   Genes: MUY_01355

112. O3-Acetyl-L-serine acetate-lyase (adding hydrogen sulfide), EC 2.5.1.47
   Hydrogen sulfide + O Acetyl L serine => Acetate_C2H3O2 + H+_H + L Cysteine  (cytosol)
   Genes: (MUY_03292) or (MUY_00079)

113. N6-Acetyl-LL-2,6-diaminoheptanedioate amidohydrolase, EC 3.5.1.47
   H2O_H2O + N6 Acetyl LL 2,6 diaminoheptanedioate <=> Acetate_C2H3O2 + LL 2,6 Diaminoheptanedioate  (cytosol)
   Genes: MUY_01639

114. LL-2,6-Diaminoheptanedioate 2-epimerase, EC 5.1.1.7
   LL 2,6 Diaminoheptanedioate <=> meso 2,6 Diaminoheptanedioate  (cytosol)
   Genes: MUY_03520

115. N-Succinyl-LL-2,6-diaminoheptanedioate amidohydrolase, EC 3.5.1.18
   H2O_H2O + N Succinyl LL 2,6 diaminoheptanedioate <=> Succinate_C4H4O4 + LL 2,6 Diaminoheptanedioate  (cytosol)
   Genes: MUY_04164

116. O-Succinyl-L-homoserine succinate-lyase (adding cysteine), EC 2.5.1.48
   Succinate_C4H4O4 + H+_H + Cystathionine_C7H14N2O4S <=> L Cysteine + O Succinyl L homoserine  (cytosol)
   Genes: MUY_01354

117. cysteine synthase (Thiosulfate), EC 4.2.99.8
   Thiosulfate_O3S2 + O Acetyl L serine + trdrd_C6H9NO2R2S2 <=> Acetate_C2H3O2 + Sulfite_HO3S + L Cysteine + trdox_C6H7NO2R2S2  (cytosol)
   Genes: (MUY_00079) or (MUY_03292)

118. N2-Acetyl-L-ornithine amidohydrolase, EC 3.5.1.14
   H2O_H2O + N Acetylornithine <=> Acetate_C2H3O2 + L Ornithine  (cytosol)
   Genes: (MUY_02355) or (MUY_01133)

119. Ornithine_Decarboxylase, EC 4.1.1.17
   H+_H + L Ornithine => CO2_CO2 + Putrescine_C4H14N2  (cytosol)

120. Putrescine_Transaminase, EC 2.6.1.29
   2 Oxoglutarate + Putrescine_C4H14N2 => 4 Aminobutanal + L Glutamate  (cytosol)

121. O succinylhomoserine lyase L cysteine, EC 4.2.99.9
   L Cysteine + O Succinyl L homoserine => Cystathionine_C7H14N2O4S + H+_H + Succinate_C4H4O4  (cytosol)

122. Cystathionine L-homocysteine-lyase (deaminating), EC 4.4.1.8
   H2O_H2O + Cystathionine_C7H14N2O4S => NH3_H4N + Pyruvate_C3H3O3 + L Homocysteine  (cytosol)
   Genes: MUY_01355

123. S-(5-deoxy-D-ribos-5-yl)-L-homocysteine homocysteine-lyase, EC 4.4.1.21
   S Ribosyl L homocysteine <=> L Homocysteine + (S) 4,5 dihydroxypentan 2,3 dione  (cytosol)
   Genes: MUY_03362

124. L-Serine hydro-lyase (adding homocysteine), EC 4.2.1.22
   L Serine + L Homocysteine <=> H2O_H2O + Cystathionine_C7H14N2O4S  (cytosol)
   Genes: MUY_02991

125. Phosphoenolpyruvate:D-erythrose-4-phosphate, EC 2.5.1.54
   H2O_H2O + Phosphoenolpyruvate_C3H3O6P + D Erythrose 4 phosphate => Orthophosphate_HO4P + H+_H + 2 Dehydro 3 deoxy D arabino heptonate 7 phosphate  (cytosol)
   Genes: MUY_03268

126. 2-Dehydro-3-deoxy-D-arabino-heptonate 7-phosphate phosphate-lyase, EC 4.2.3.4
   2 Dehydro 3 deoxy D arabino heptonate 7 phosphate => Orthophosphate_HO4P + H+_H + 3 Dehydroquinate  (cytosol)
   Genes: MUY_02475

127. 3-Dehydroquinate hydro-lyase, EC 4.2.1.10
   3 Dehydroquinate => H2O_H2O + 3 Dehydroshikimate  (cytosol)
   Genes: (MUY_00965) or (MUY_02689)

128. Phosphoribosyl-ATP pyrophosphohydrolase, EC 3.6.1.31
   H2O_H2O + Phosphoribosyl ATP => Pyrophosphate_H2O7P2 + Phosphoribosyl AMP  (cytosol)
   Genes: MUY_03865

129. O-Phospho-L-homoserine phospho-lyase (adding water), EC 4.2.3.1
   H2O_H2O + O Phospho L homoserine => Orthophosphate_HO4P + H+_H + L Threonine  (cytosol)
   Genes: MUY_03534

130. rxn07434, EC 1.2.4.4
   Thiamin diphosphate + H+_H + (S) 3 Methyl 2 oxopentanoic acid => CO2_CO2 + 2 Methyl 1 hydroxybutyl ThPP  (cytosol)
   Genes: MUY_02649 and MUY_02650

131. 3-Isopropylmalate:NAD+ oxidoreductase, EC 1.1.1.85
   NAD+_C21H26N7O14P2 + (2R,3S) 3 Isopropylmalate <=> NADH_C21H27N7O14P2 + H+_H + (2S) 2 Isopropyl 3 oxosuccinate  (cytosol)
   Genes: MUY_03098

132. 2-Oxo-4-methyl-3-carboxypentanoate decarboxylation
   H+_H + (2S) 2 Isopropyl 3 oxosuccinate => CO2_CO2 + 4 Methyl 2 oxopentanoate  (cytosol)
   Genes: MUY_03098

133. 2-phenylacetamide amidohydrolase, EC 3.5.1.4
   H2O_H2O + H+_H + 2 Phenylacetamide <=> NH3_H4N + Phenyl acetate  (cytosol)
   Genes: MUY_01519

134. L-Aspartate ammonia-lyase, EC 3.5.1.38
   L Aspartate <=> NH3_H4N + Fumarate_C4H2O4  (cytosol)
   Genes: MUY_04289

135. L_aspartate ammonia_lyase (fumarate_forming), EC 4.3.1.1
   L Aspartate <=> NH3_H4N + Fumarate_C4H2O4 + H+_H  (cytosol)
   Genes: MUY_00507

136. Prephenate hydro-lyase (decarboxylating), EC 4.2.1.51
   H+_H + Prephenate_C10H8O6 => H2O_H2O + CO2_CO2 + Phenylpyruvate_C9H7O3  (cytosol)
   Genes: MUY_03056

137. ATP:L-methione S-adenosyltransferase, EC 2.5.1.6
   H2O_H2O + ATP_C10H13N5O13P3 + L Methionine => Orthophosphate_HO4P + Pyrophosphate_H2O7P2 + S Adenosyl L methionine  (cytosol)
   Genes: MUY_03347

138. S-Adenosyl-L-methionine:L-homocysteine S-methyltransferase, EC 2.1.1.10
   S Adenosyl L methionine + L Homocysteine => S Adenosyl L homocysteine + L Methionine + H+_H  (cytosol)
   Genes: MUY_00238

139. S-Adenosyl-L-homocysteine hydrolase, EC 3.3.1.1
   H2O_H2O + S Adenosyl L homocysteine <=> L Homocysteine + Adenosine_C10H13N5O4  (cytosol)

140. 5-Methyltetrahydrofolate:L-homocysteine S-methyltransferase, EC 2.1.1.13
   L Homocysteine + 5 Methyltetrahydrofolate <=> L Methionine + Tetrahydrofolate_C19H21N7O6  (cytosol)
   Genes: (MUY_01489) or (MUY_04332)

141. L-methionine R-oxide reductase (trdrd)
   trdrd_C6H9NO2R2S2 + L methionine R oxide <=> H2O_H2O + L Methionine + trdox_C6H7NO2R2S2  (cytosol)
   Genes: MUY_02362

142. p-Cumic alcohol:NADP+ oxidoreductase, EC 1.2.1.8
   H2O_H2O + NADP+_C21H26N7O17P3 + Betaine aldehyde => NADPH_C21H27N7O17P3 + 2 H+_H + Betaine_C5H11NO2  (cytosol)
   Genes: MUY_03400

143. (S)-3-Hydroxytetradecanoyl-CoA:NAD+ oxidoreductase, EC 1.1.1.35
   NAD+_C21H26N7O14P2 + (S) 3 Hydroxytetradecanoyl CoA <=> NADH_C21H27N7O14P2 + H+_H + 3 Oxotetradecanoyl CoA  (cytosol)
   Genes: MUY_03592

144. L-Arogenate hydro-lyase (decarboxylating), EC 4.2.1.51
   H+_H + L Arogenate => H2O_H2O + CO2_CO2 + L Phenylalanine  (cytosol)

145. O-Succinyl-L-homoserine succinate-lyase (adding cysteine), EC 2.5.1.48
   H2O_H2O + O Succinyl L homoserine => NH3_H4N + Succinate_C4H4O4 + H+_H + 2 Oxobutanoate  (cytosol)
   Genes: MUY_01354

146. Tryptophanase L tryptophan, EC 4.1.99.1
   H2O_H2O + L Tryptophan <=> Indole_C8H7N + NH3_H4N + Pyruvate_C3H3O3  (cytosol)

147. L-Serine hydro-lyase (adding indoleglycerol-phosphate), EC 4.2.1.20
   L Serine + Indole_C8H7N <=> H2O_H2O + L Tryptophan  (cytosol)
   Genes: MUY_02468 and MUY_02469

148. L-methionine:oxidized-thioredoxin S-oxidoreductase, EC 1.8.4.13
   H2O_H2O + L Methionine + trdox_C6H7NO2R2S2 <=> L Methionine S oxide + trdrd_C6H9NO2R2S2  (cytosol)
   Genes: MUY_02363

149. adenosine 3',5'-bisphosphate,sulfite:oxidized-thioredoxin oxidoreductase, EC 1.8.4.8
   3' Phosphoadenylyl sulfate + trdrd_C6H9NO2R2S2 => Adenosine 3',5' bisphosphate + Sulfite_HO3S + trdox_C6H7NO2R2S2  (cytosol)
   Genes: (MUY_01788) or (MUY_02193)

150. L-aspartate:L-glutamine amido-ligase (AMP-forming), EC 6.3.5.4
   H2O_H2O + ATP_C10H13N5O13P3 + L Aspartate + L Glutamine => Pyrophosphate_H2O7P2 + AMP_C10H13N5O7P + L Glutamate + L Asparagine  (cytosol)
   Genes: (MUY_01226) or (MUY_03345)

151. L-Asparagine amidohydrolase, EC 3.5.1.1
   H2O_H2O + L Asparagine => NH3_H4N + L Aspartate  (cytosol)
   Genes: MUY_04290

152. L-Aspartate:2-oxoglutarate aminotransferase, EC 2.6.1.57
   Oxaloacetate_C4H2O5 + L Arogenate <=> L Aspartate + Prephenate_C10H8O6  (cytosol)
   Genes: MUY_02467

153. Prephenate:NAD+ oxidoreductase(decarboxylating), EC 1.3.1.12
   NAD+_C21H26N7O14P2 + Prephenate_C10H8O6 => NADH_C21H27N7O14P2 + CO2_CO2 + 3 (4 Hydroxyphenyl)pyruvate  (cytosol)
   Genes: MUY_02466

154. D-O-Phosphoserine phosphohydrolase, EC 3.1.3.3
   H2O_H2O + D O Phosphoserine => Orthophosphate_HO4P + H+_H + D Serine  (cytosol)
   Genes: MUY_00542

155. Phosphoenolpyruvate:3-phosphoshikimate, EC 2.5.1.19
   Phosphoenolpyruvate_C3H3O6P + Shikimate 3 phosphate <=> Orthophosphate_HO4P + 5 O (1 Carboxyvinyl) 3 phosphoshikimate  (cytosol)
   Genes: MUY_02465

156. 5-O-(1-Carboxyvinyl)-3-phosphoshikimate phosphate-lyase, EC 4.2.3.5
   5 O (1 Carboxyvinyl) 3 phosphoshikimate => Orthophosphate_HO4P + H+_H + Chorismate_C10H8O6  (cytosol)
   Genes: MUY_02476

157. Chorismate pyruvatemutase, EC 5.4.99.5
   Chorismate_C10H8O6 => Prephenate_C10H8O6  (cytosol)
   Genes: (MUY_02474) or (MUY_03057) or (MUY_03268)

158. D serine deaminase, EC 4.3.1.18
   D Serine => NH3_H4N + Pyruvate_C3H3O3  (cytosol)

159. (2S,3S)-3-Hydroxy-2-methylbutanoyl-CoA hydro-liase, EC 4.2.1.17
   (2S,3S) 3 Hydroxy 2 methylbutanoyl CoA <=> H2O_H2O + 2 Methylbut 2 enoyl CoA  (cytosol)
   Genes: MUY_03139

160. p-cumic alcohol:NAD+ oxidoreductase, EC 1.2.1.8
   H2O_H2O + NAD+_C21H26N7O14P2 + Betaine aldehyde => NADH_C21H27N7O14P2 + 2 H+_H + Betaine_C5H11NO2  (cytosol)
   Genes: MUY_03400

161. Acetamide amidohydrolase, EC 3.5.1.4
   H2O_H2O + Acetamide_C2H5NO => NH3_H4N + Acetate_C2H3O2  (cytosol)
   Genes: MUY_01519

162. Isochorismate pyruvate-hydrolase, EC 3.3.2.1
   H2O_H2O + Isochorismate_C10H8O6 => Pyruvate_C3H3O3 + 2,3 Dihydro 2,3 dihydroxybenzoate  (cytosol)
   Genes: MUY_04035

163. L-O-Phosphoserine phosphohydrolase, EC 3.1.3.3
   H2O_H2O + phosphoserine_C3H7NO6P => Orthophosphate_HO4P + L Serine + H+_H  (cytosol)
   Genes: MUY_00542

164. serine O-acetyltransferase, EC 2.3.1.30
   Acetyl CoA + L Serine => CoA_C21H33N7O16P3S + O Acetyl L serine  (cytosol)
   Genes: MUY_00100

165. L-serine ammonia-lyase, EC 4.3.1.17
   L Serine => NH3_H4N + Pyruvate_C3H3O3  (cytosol)
   Genes: MUY_01816 and MUY_01817

166. purine_nucleoside ribohydrolase, EC 3.2.2.1
   Guanosine_C10H13N5O5 + H2O_H2O => D Ribose + Guanine_C5H5N5O  (cytosol)
   Genes: MUY_00783

167. purine_nucleoside ribohydrolase, EC 3.2.2.1
   Xanthosine_C10H12N4O6 + H2O_H2O => D Ribose + Xanthine_C5H4N4O2  (cytosol)
   Genes: MUY_00783

168. histidinol_dehydrogenase, EC 1.1.1.23
   H2O_H2O + L Histidinol + 2 NAD+_C21H26N7O14P2 => 3 H+_H + L Histidine + 2 NADH_C21H27N7O14P2  (cytosol)
   Genes: MUY_03870

169. Histidyl tRNA synthetase, EC 6.1.1.21
   ATP_C10H13N5O13P3 + L Histidine + tRNA His R => AMP_C10H13N5O7P + L Histidyl tRNA His + Pyrophosphate_H2O7P2  (cytosol)
   Genes: MUY_03020

170. phospho-L-threonine phosphatase (periplasmic)
   H2O_H2O + L Threonine O 3 phosphate => Orthophosphate_HO4P + H+_H + L Threonine  (cytosol)

171. L-threonine ammonia-lyase, EC 4.3.1.19
   L Threonine => NH3_H4N + 2 Oxobutanoate  (cytosol)
   Genes: MUY_02376

172. alanyl aminopeptidase cys gly, EC 3.4.11.2
   Cys Gly + H2O_H2O => L Cysteine + Glycine_C2H5NO2  (cytosol)

173. Tryptophanyl tRNA synthetase, EC 6.1.1.2
   ATP_C10H13N5O13P3 + tRNA Trp R + L Tryptophan => AMP_C10H13N5O7P + Pyrophosphate_H2O7P2 + L Tryptophanyl tRNA Trp  (cytosol)
   Genes: MUY_01291

174. Imidazole-glycerol-3-phosphate synthase, EC 2.4.2.-, 4.1.3.-, 4.3.2.10
   L Glutamine + N (5' Phospho D 1' ribulosylformimino) 5 amino 1 (5'' phospho D ribosyl) 4 imidazolecarboxamide => L Glutamate + H+_H + D erythro 1 (Imidazol 4 yl)glycerol 3 phosphate + 1 (5' Phosphoribosyl) 5 amino 4 imidazolecarboxamide  (cytosol)
   Genes: MUY_03866 and MUY_03868

175. D-erythro-1-(Imidazol-4-yl)glycerol 3-phosphate hydro-lyase, EC 4.2.1.19
   D erythro 1 (Imidazol 4 yl)glycerol 3 phosphate => H2O_H2O + 3 (Imidazol 4 yl) 2 oxopropyl phosphate  (cytosol)
   Genes: MUY_03869

176. L-glutamate 5-semialdehyde dehydratase (spontaneous)
   L Glutamate 5 semialdehyde => H2O_H2O + H+_H + (S) 1 Pyrroline 5 carboxylate  (cytosol)

177. dihydroxy-acid dehydratase (2,3-dihydroxy-3-methylpentanoate), EC 4.2.1.9
   2,3 Dihydroxy 3 methylpentanoate => H2O_H2O + (3R) 3 Methyl 2 oxopentanoic acid  (cytosol)
   Genes: MUY_02387

178. Isoleucyl tRNA synthetase, EC 6.1.1.5
   ATP_C10H13N5O13P3 + L Isoleucine + tRNA Ile R => AMP_C10H13N5O7P + L Isoleucyl tRNA Ile + Pyrophosphate_H2O7P2  (cytosol)
   Genes: MUY_01772

179. 1,2-dihydroxy-5-(methylthio)pent-1-en-3-one:oxygen oxidoreductase, EC 1.13.11.53
   Oxygen_O2 + 1,2 Dihydroxy 5 (methylthio)pent 1 en 3 one <=> Formate_CHO2 + CO_CHO + 3 (Methylthio)propionic acid  (cytosol)
   Genes: MUY_01523

180. 2-Methylpropanoyl-CoA:oxygen 2,3-oxidoreductase, EC 1.3.99.2
   Oxygen_O2 + 2 2 Methylpropanoyl CoA => 2 H2O_H2O + 2 2 Methylprop 2 enoyl CoA  (cytosol)
   Genes: MUY_04104

181. N-(5'-Phospho-D-ribosylformimino)-5-amino-1-, EC 5.3.1.16
   5 (5 Phospho D ribosylaminoformimino) 1 (5 phosphoribosyl) imidazole 4 carboxamide <=> N (5' Phospho D 1' ribulosylformimino) 5 amino 1 (5'' phospho D ribosyl) 4 imidazolecarboxamide  (cytosol)
   Genes: MUY_03867

182. 3-Methylbutanoyl-CoA:(acceptor) 2,3-oxidoreductase, EC 1.3.99.3
   FADH2_C27H33N9O15P2 + 3 Methylcrotonyl CoA => FAD_C27H31N9O15P2 + 3 Methylbutanoyl CoA  (cytosol)
   Genes: MUY_02183

183. 1-(5-Phospho-D-ribosyl)-ATP:pyrophosphate phosphoribosyl-transferase, EC 2.4.2.17
   ATP_C10H13N5O13P3 + 5 Phospho alpha D ribose 1 diphosphate => Pyrophosphate_H2O7P2 + Phosphoribosyl ATP  (cytosol)
   Genes: MUY_03871 and MUY_03872

184. (S)-3-Hydroxy-3-methylglutaryl-CoA acetoacetate-lyase, EC 4.1.3.4
   (S) 3 Hydroxy 3 methylglutaryl CoA <=> Acetyl CoA + Acetoacetate_C4H5O3  (cytosol)
   Genes: MUY_02179

185. N-(5-Phospho-D-ribosyl)anthranilate:pyrophosphate, EC 2.4.2.18
   Anthranilate_C7H6NO2 + 5 Phospho alpha D ribose 1 diphosphate => Pyrophosphate_H2O7P2 + N (5 Phospho D ribosyl)anthranilate  (cytosol)
   Genes: MUY_02472

186. N-(5-Phospho-beta-D-ribosyl)anthranilate ketol-isomerase, EC 5.3.1.24
   N (5 Phospho D ribosyl)anthranilate <=> 1 (2 Carboxyphenylamino) 1' deoxy D ribulose 5' phosphate  (cytosol)
   Genes: MUY_02470

187. Succinyl-CoA:L-homoserine O-succinyltransferase, EC 2.3.1.46
   Succinyl CoA + L Homoserine => CoA_C21H33N7O16P3S + O Succinyl L homoserine  (cytosol)
   Genes: MUY_02393

188. (S)-2-methylbutanoyl-CoA:oxygen 2,3-oxidoreductase, EC 1.3.99.2
   Oxygen_O2 + 2 2 Methylbutanoyl CoA => 2 H2O_H2O + 2 2 Methylbut 2 enoyl CoA  (cytosol)
   Genes: MUY_04104

189. 6-Amino-2-oxohexanoate cyclation
   6 Amino 2 oxohexanoate => H2O_H2O + H+_H + 1,2 Didehydropiperidine 2 carboxylate  (cytosol)

190. 2-Aminoadipate 6-semialdehyde, EC 1.4.1.18
   2 Aminomalonate semialdehyde => H2O_H2O + H+_H + 2,3,4,5 Tetrahydropyridine 2 carboxylate  (cytosol)

191. rxn03012, EC 3.5.99.-
   L 2 Amino 6 oxoheptanedioate => H2O_H2O + H+_H + 2,3,4,5 Tetrahydrodipicolinate  (cytosol)

192. Valyl tRNA synthetase, EC 6.1.1.9
   ATP_C10H13N5O13P3 + tRNA Val R + L Valine => AMP_C10H13N5O7P + Pyrophosphate_H2O7P2 + L Valyl tRNA Val  (cytosol)
   Genes: MUY_03077

193. Leucyl tRNA synthetase, EC 6.1.1.4
   ATP_C10H13N5O13P3 + L Leucine + tRNA Leu R => AMP_C10H13N5O7P + L Leucyl tRNA Leu + Pyrophosphate_H2O7P2  (cytosol)
   Genes: MUY_03323

194. tyrosyl tRNA synthetase, EC 6.1.1.1
   ATP_C10H13N5O13P3 + tRNA Tyr R + L Tyrosine => AMP_C10H13N5O7P + Pyrophosphate_H2O7P2 + L Tyrosyl tRNA Tyr  (cytosol)
   Genes: MUY_00709

Subsystem: Amino Acids and Derivatives